Nicotinate and nicotinamide metabolism in an organism or community that the file does not name
Subsystem of iVnat (biosustain/iVnat), a genome-scale metabolic model of an organism or community that the file does not name. It holds 17 reactions and 25 genes.
The model file names no subsystems; reactions are grouped by the subsystem or pathway that their identifiers have in BiGG, VMH, KEGG or MetaCyc, so a group may be only a fragment of its pathway.

- 2 3 Dimethylmalate ⇌ Pyruvate + Propionate in the cytosol_0. 2,3-Dimethylmalate pyruvate-lyase (EC 4.1.3.32), encoded by PN96_RS09015_CDS_1.
- NADPH + NAD ⇌ NADH + NADP in the cytosol_0. NADPH:NAD+ oxidoreductase (B-specific) (EC 1.6.1.1, 1.6.1.2, 1.6.1.3), encoded by PN96_RS14255 or PN96_RS20820 or PN96_RS20825.
- ATP + NAD ⇌ H plus + NADP + ADP in the cytosol_0. ATP:NAD+ 2'-phosphotransferase (EC 2.7.1.23), encoded by PN96_RS10395.
- H plus + Quinolinate + PRPP → PPi + CO2 + Nicotinate_ribonucleotide in the cytosol_0. Nicotinate nucleotide pyrophosphate phosphoribosyltransferase carboxylating (EC 2.4.2.19), encoded by PN96_RS01350.
- Nicotinate_ribonucleotide + H2O → Nicotinate D ribonucleoside + Phosphate in the cytosol_0. Nicotinate D-ribonucleotide phosphohydrolase (EC 3.1.3.5), encoded by PN96_RS21040 or PN96_RS07630 or PN96_RS09825.
- Nicotinate D ribonucleoside + Phosphate ⇌ H plus + Niacin + Ribose 1 phosphate in the cytosol_0. Nicotinate D-ribonucleoside:orthophosphate ribosyltransferase (EC 2.4.2.1), encoded by (PN96_RS15460 or PN96_RS01785) or (PN96_RS01785_CDS_1 or PN96_RS15460_CDS_1).
- N_Ribosylnicotinamide + Phosphate ⇌ H plus + Nicotinamide + Ribose 1 phosphate in the cytosol_0. N-Ribosylnicotinamide:orthophosphate ribosyltransferase (EC 2.4.2.1), encoded by (PN96_RS15460 or PN96_RS01785) or (PN96_RS15460_CDS_1 or PN96_RS01785_CDS_1).
- N_Ribosylnicotinamide + ATP ⇌ H plus + Nicotinamide_ribonucleotide + ADP in the cytosol_0. ATP:N-ribosylnicotinamide 5'-phosphotransferase (EC 2.7.1.22), encoded by PN96_RS11030.
- H2O + Nicotinamide_ribonucleotide → N_Ribosylnicotinamide + Phosphate in the cytosol_0. Nicotinamide ribonucleotide phosphohydrolase (EC 3.1.3.5), encoded by PN96_RS21040 or PN96_RS07630 or PN96_RS09825.
- Nicotinamide_ribonucleotide + ATP ⇌ PPi + NAD in the cytosol_0. ATP:nicotinamide-nucleotide adenylyltransferase (EC 2.7.7.1, 2.7.7.18), encoded by PN96_RS23380.
- Nicotinamide + H2O → NH3 + Niacin in the cytosol_0. Nicotinamide amidohydrolase (EC 3.5.1.19, 3.5.1.4), encoded by PN96_RS17485 or PN96_RS17485_CDS_1.
- PPi + Nicotinate_ribonucleotide ⇌ Niacin + PRPP in the cytosol_0. Nicotinate D ribonucleotide diphosphate phosphoribosyltransferase (EC 2.4.2.11), encoded by PN96_RS17495_CDS_1 or PN96_RS17495.
- Nicotinate_ribonucleotide + ATP ⇌ PPi + Deamido_NAD in the cytosol_0. ATP:nicotinamide-nucleotide adenylyltransferase (EC 2.7.7.1, 2.7.7.18), encoded by PN96_RS23380 or PN96_RS23380.
- H2O + Deamido_NAD + L_Glutamine + ATP → PPi + AMP + 2 H plus + L_Glutamate + NAD in the cytosol_0. Deamido-NAD+:L-glutamine amido-ligase (AMP-forming) (EC 6.3.5.1), encoded by PN96_RS19075 or PN96_RS10330_CDS_1.
- NH3 + Deamido_NAD + ATP → PPi + AMP + 2 H plus + NAD in the cytosol_0. deamido NAD plus ammonia ligase AMP forming (EC 6.3.1.5, 6.3.5.1), encoded by (PN96_RS23385 or PN96_RS19075) or PN96_RS10330_CDS_1.
- L_Aspartate + O2 → H plus + H2O2 + Iminoaspartate in the cytosol_0. L aspartate oxygen oxidoreductase (EC 1.4.3.16), encoded by PN96_RS01015 or PN96_RS01015_CDS_1.
- Iminoaspartate + Glycerone_phosphate → 2 H2O + Quinolinate + Phosphate in the cytosol_0. glycerone phosphate iminosuccinate alkyltransferase cyclizing (EC 2.5.1.72), encoded by PN96_RS08220.

Genes: PN96_RS08220, PN96_RS09015_CDS_1, PN96_RS21040, PN96_RS07630, PN96_RS09825, PN96_RS19075, PN96_RS10330_CDS_1, PN96_RS01350, PN96_RS17485, PN96_RS17485_CDS_1, PN96_RS23380, PN96_RS15460, PN96_RS01785, PN96_RS15460_CDS_1, PN96_RS01785_CDS_1, PN96_RS14255, PN96_RS20820, PN96_RS20825, PN96_RS17495_CDS_1, PN96_RS17495, PN96_RS11030, PN96_RS10395, PN96_RS01015, PN96_RS01015_CDS_1, PN96_RS23385